matlab (LabFisUFV/lista-GEM): Reactions with no subsystem (part 4 of 6)
Organism: an organism or community that the file does not name
808 reactions and 203 genes.

413. PI 3-P 5-kinase (1-16:0, 2-18:1), vacuolar membrane
   1-phosphatidyl-1D-myo-inositol 3-phosphate (1-16:0, 2-18:1) + ATP => H+ + 1-phosphatidyl-1D-myo-inositol 3,5-bisphosphate (1-16:0, 2-18:1) + ADP  (vacuolar membrane)
   Genes: RHTO_03528

414. PI 3,5-P2 phosphatase (1-16:0, 2-18:1), vacuolar membrane
   H2O + 1-phosphatidyl-1D-myo-inositol 3,5-bisphosphate (1-16:0, 2-18:1) => phosphate + 1-phosphatidyl-1D-myo-inositol 3-phosphate (1-16:0, 2-18:1)  (vacuolar membrane)
   Genes: RHTO_02964

415. phosphatidylinositol 3-kinase (1-16:0, 2-18:2), vacuolar membrane
   1-phosphatidyl-1D-myo-inositol (1-16:0, 2-18:2) + ATP => 1-phosphatidyl-1D-myo-inositol 3-phosphate (1-16:0, 2-18:2) + H+ + ADP  (vacuolar membrane)
   Genes: RHTO_00351 and RHTO_02082

416. PI 3-P 5-kinase (1-16:0, 2-18:2), vacuolar membrane
   1-phosphatidyl-1D-myo-inositol 3-phosphate (1-16:0, 2-18:2) + ATP => 1-phosphatidyl-1D-myo-inositol 3,5-bisphosphate (1-16:0, 2-18:2) + H+ + ADP  (vacuolar membrane)
   Genes: RHTO_03528

417. PI 3,5-P2 phosphatase (1-16:0, 2-18:2), vacuolar membrane
   1-phosphatidyl-1D-myo-inositol 3,5-bisphosphate (1-16:0, 2-18:2) + H2O => 1-phosphatidyl-1D-myo-inositol 3-phosphate (1-16:0, 2-18:2) + phosphate  (vacuolar membrane)
   Genes: RHTO_02964

418. phosphatidylinositol 3-kinase (1-16:0, 2-18:3), vacuolar membrane
   1-phosphatidyl-1D-myo-inositol (1-16:0, 2-18:3) + ATP => 1-phosphatidyl-1D-myo-inositol 3-phosphate (1-16:0, 2-18:3) + H+ + ADP  (vacuolar membrane)
   Genes: RHTO_00351 and RHTO_02082

419. PI 3-P 5-kinase (1-16:0, 2-18:3), vacuolar membrane
   1-phosphatidyl-1D-myo-inositol 3-phosphate (1-16:0, 2-18:3) + ATP => 1-phosphatidyl-1D-myo-inositol 3,5-bisphosphate (1-16:0, 2-18:3) + H+ + ADP  (vacuolar membrane)
   Genes: RHTO_03528

420. PI 3,5-P2 phosphatase (1-16:0, 2-18:3), vacuolar membrane
   1-phosphatidyl-1D-myo-inositol 3,5-bisphosphate (1-16:0, 2-18:3) + H2O => 1-phosphatidyl-1D-myo-inositol 3-phosphate (1-16:0, 2-18:3) + phosphate  (vacuolar membrane)
   Genes: RHTO_02964

421. phosphatidylinositol 3-kinase (1-18:0, 2-18:1), vacuolar membrane
   ATP + 1-phosphatidyl-1D-myo-inositol (1-18:0, 2-18:1) => H+ + 1-phosphatidyl-1D-myo-inositol 3-phosphate (1-18:0, 2-18:1) + ADP  (vacuolar membrane)
   Genes: RHTO_00351 and RHTO_02082

422. PI 3-P 5-kinase (1-18:0, 2-18:1), vacuolar membrane
   1-phosphatidyl-1D-myo-inositol 3-phosphate (1-18:0, 2-18:1) + ATP => H+ + 1-phosphatidyl-1D-myo-inositol 3,5-bisphosphate (1-18:0, 2-18:1) + ADP  (vacuolar membrane)
   Genes: RHTO_03528

423. PI 3,5-P2 phosphatase (1-18:0, 2-18:1), vacuolar membrane
   H2O + 1-phosphatidyl-1D-myo-inositol 3,5-bisphosphate (1-18:0, 2-18:1) => phosphate + 1-phosphatidyl-1D-myo-inositol 3-phosphate (1-18:0, 2-18:1)  (vacuolar membrane)
   Genes: RHTO_02964

424. phosphatidylinositol 3-kinase (1-18:0, 2-18:2), vacuolar membrane
   1-phosphatidyl-1D-myo-inositol (1-18:0, 2-18:2) + ATP => 1-phosphatidyl-1D-myo-inositol 3-phosphate (1-18:0, 2-18:2) + H+ + ADP  (vacuolar membrane)
   Genes: RHTO_00351 and RHTO_02082

425. PI 3-P 5-kinase (1-18:0, 2-18:2), vacuolar membrane
   1-phosphatidyl-1D-myo-inositol 3-phosphate (1-18:0, 2-18:2) + ATP => 1-phosphatidyl-1D-myo-inositol 3,5-bisphosphate (1-18:0, 2-18:2) + H+ + ADP  (vacuolar membrane)
   Genes: RHTO_03528

426. PI 3,5-P2 phosphatase (1-18:0, 2-18:2), vacuolar membrane
   1-phosphatidyl-1D-myo-inositol 3,5-bisphosphate (1-18:0, 2-18:2) + H2O => 1-phosphatidyl-1D-myo-inositol 3-phosphate (1-18:0, 2-18:2) + phosphate  (vacuolar membrane)
   Genes: RHTO_02964

427. phosphatidylinositol 3-kinase (1-18:0, 2-18:3), vacuolar membrane
   1-phosphatidyl-1D-myo-inositol (1-18:0, 2-18:3) + ATP => 1-phosphatidyl-1D-myo-inositol 3-phosphate (1-18:0, 2-18:3) + H+ + ADP  (vacuolar membrane)
   Genes: RHTO_00351 and RHTO_02082

428. PI 3-P 5-kinase (1-18:0, 2-18:3), vacuolar membrane
   1-phosphatidyl-1D-myo-inositol 3-phosphate (1-18:0, 2-18:3) + ATP => 1-phosphatidyl-1D-myo-inositol 3,5-bisphosphate (1-18:0, 2-18:3) + H+ + ADP  (vacuolar membrane)
   Genes: RHTO_03528

429. PI 3,5-P2 phosphatase (1-18:0, 2-18:3), vacuolar membrane
   1-phosphatidyl-1D-myo-inositol 3,5-bisphosphate (1-18:0, 2-18:3) + H2O => 1-phosphatidyl-1D-myo-inositol 3-phosphate (1-18:0, 2-18:3) + phosphate  (vacuolar membrane)
   Genes: RHTO_02964

430. phosphatidylinositol 3-kinase (1-16:0, 2-16:1), vacuolar membrane
   ATP + 1-phosphatidyl-1D-myo-inositol (1-16:0, 2-16:1) => H+ + ADP + 1-phosphatidyl-1D-myo-inositol 3-phosphate (1-16:0, 2-16:1)  (vacuolar membrane)
   Genes: RHTO_00351 and RHTO_02082

431. PI 3-P 5-kinase (1-16:0, 2-16:1), vacuolar membrane
   ATP + 1-phosphatidyl-1D-myo-inositol 3-phosphate (1-16:0, 2-16:1) => H+ + ADP + 1-phosphatidyl-1D-myo-inositol 3,5-bisphosphate (1-16:0, 2-16:1)  (vacuolar membrane)
   Genes: RHTO_03528

432. PI 3,5-P2 phosphatase (1-16:0, 2-16:1), vacuolar membrane
   H2O + 1-phosphatidyl-1D-myo-inositol 3,5-bisphosphate (1-16:0, 2-16:1) => phosphate + 1-phosphatidyl-1D-myo-inositol 3-phosphate (1-16:0, 2-16:1)  (vacuolar membrane)
   Genes: RHTO_02964

433. phosphatidylinositol 3-kinase (1-18:0, 2-16:1), vacuolar membrane
   ATP + 1-phosphatidyl-1D-myo-inositol (1-18:0, 2-16:1) => H+ + ADP + 1-phosphatidyl-1D-myo-inositol 3-phosphate (1-18:0, 2-16:1)  (vacuolar membrane)
   Genes: RHTO_00351 and RHTO_02082

434. PI 3-P 5-kinase (1-18:0, 2-16:1), vacuolar membrane
   ATP + 1-phosphatidyl-1D-myo-inositol 3-phosphate (1-18:0, 2-16:1) => H+ + ADP + 1-phosphatidyl-1D-myo-inositol 3,5-bisphosphate (1-18:0, 2-16:1)  (vacuolar membrane)
   Genes: RHTO_03528

435. PI 3,5-P2 phosphatase (1-18:0, 2-16:1), vacuolar membrane
   H2O + 1-phosphatidyl-1D-myo-inositol 3,5-bisphosphate (1-18:0, 2-16:1) => phosphate + 1-phosphatidyl-1D-myo-inositol 3-phosphate (1-18:0, 2-16:1)  (vacuolar membrane)
   Genes: RHTO_02964

436. phosphatidylinositol 4-kinase (1-16:0, 2-18:1), vacuolar membrane
   ATP + 1-phosphatidyl-1D-myo-inositol (1-16:0, 2-18:1) => H+ + ADP + 1-phosphatidyl-1D-myo-inositol 4-phosphate (1-16:0, 2-18:1)  (vacuolar membrane)
   Genes: RHTO_02338

437. phosphatidylinositol 4-kinase (1-16:0, 2-18:2), vacuolar membrane
   1-phosphatidyl-1D-myo-inositol (1-16:0, 2-18:2) + ATP => H+ + ADP + 1-phosphatidyl-1D-myo-inositol 4-phosphate (1-16:0, 2-18:2)  (vacuolar membrane)
   Genes: RHTO_02338

438. phosphatidylinositol 4-kinase (1-16:0, 2-18:3), vacuolar membrane
   1-phosphatidyl-1D-myo-inositol (1-16:0, 2-18:3) + ATP => H+ + ADP + 1-phosphatidyl-1D-myo-inositol 4-phosphate (1-16:0, 2-18:3)  (vacuolar membrane)
   Genes: RHTO_02338

439. phosphatidylinositol 4-kinase (1-18:0, 2-18:1), vacuolar membrane
   ATP + 1-phosphatidyl-1D-myo-inositol (1-18:0, 2-18:1) => H+ + ADP + 1-phosphatidyl-1D-myo-inositol 4-phosphate (1-18:0, 2-18:1)  (vacuolar membrane)
   Genes: RHTO_02338

440. phosphatidylinositol 4-kinase (1-18:0, 2-18:2), vacuolar membrane
   1-phosphatidyl-1D-myo-inositol (1-18:0, 2-18:2) + ATP => H+ + ADP + 1-phosphatidyl-1D-myo-inositol 4-phosphate (1-18:0, 2-18:2)  (vacuolar membrane)
   Genes: RHTO_02338

441. phosphatidylinositol 4-kinase (1-18:0, 2-18:3), vacuolar membrane
   1-phosphatidyl-1D-myo-inositol (1-18:0, 2-18:3) + ATP => H+ + ADP + 1-phosphatidyl-1D-myo-inositol 4-phosphate (1-18:0, 2-18:3)  (vacuolar membrane)
   Genes: RHTO_02338

442. phosphatidylinositol 4-kinase (1-16:0, 2-16:1), vacuolar membrane
   ATP + 1-phosphatidyl-1D-myo-inositol (1-16:0, 2-16:1) => H+ + ADP + 1-phosphatidyl-1D-myo-inositol 4-phosphate (1-16:0, 2-16:1)  (vacuolar membrane)
   Genes: RHTO_02338

443. phosphatidylinositol 4-kinase (1-18:0, 2-16:1), vacuolar membrane
   ATP + 1-phosphatidyl-1D-myo-inositol (1-18:0, 2-16:1) => H+ + ADP + 1-phosphatidyl-1D-myo-inositol 4-phosphate (1-18:0, 2-16:1)  (vacuolar membrane)
   Genes: RHTO_02338

444. phosphatidylinositol 4-kinase (1-16:0, 2-18:1), nucleus
   ATP + 1-phosphatidyl-1D-myo-inositol (1-16:0, 2-18:1) => ADP + H+ + 1-phosphatidyl-1D-myo-inositol 4-phosphate (1-16:0, 2-18:1)  (nucleus)
   Genes: RHTO_02780 or RHTO_03971

445. PI 4-P 5-kinase (1-16:0, 2-18:1), nucleus
   ATP + 1-phosphatidyl-1D-myo-inositol 4-phosphate (1-16:0, 2-18:1) => ADP + H+ + 1-phosphatidyl-1D-myo-inositol 4,5-bisphosphate (1-16:0, 2-18:1)  (nucleus)
   Genes: RHTO_00646

446. PI 4,5-P2 phospholipase C (1-16:0, 2-18:1), nucleus
   H2O + 1-phosphatidyl-1D-myo-inositol 4,5-bisphosphate (1-16:0, 2-18:1) => 1D-myo-inositol 1,4,5-trisphosphate + H+ + diglyceride (1-16:0, 2-18:1)  (nucleus)
   Genes: RHTO_03876

447. phosphatidylinositol 4-kinase (1-16:0, 2-18:2), nucleus
   1-phosphatidyl-1D-myo-inositol (1-16:0, 2-18:2) + ATP => 1-phosphatidyl-1D-myo-inositol 4-phosphate (1-16:0, 2-18:2) + ADP + H+  (nucleus)
   Genes: RHTO_02780 or RHTO_03971

448. PI 4-P 5-kinase (1-16:0, 2-18:2), nucleus
   1-phosphatidyl-1D-myo-inositol 4-phosphate (1-16:0, 2-18:2) + ATP => 1-phosphatidyl-1D-myo-inositol 4,5-bisphosphate (1-16:0, 2-18:2) + ADP + H+  (nucleus)
   Genes: RHTO_00646

449. PI 4,5-P2 phospholipase C (1-16:0, 2-18:2), nucleus
   1-phosphatidyl-1D-myo-inositol 4,5-bisphosphate (1-16:0, 2-18:2) + H2O => diglyceride (1-16:0, 2-18:2) + 1D-myo-inositol 1,4,5-trisphosphate + H+  (nucleus)
   Genes: RHTO_03876

450. phosphatidylinositol 4-kinase (1-16:0, 2-18:3), nucleus
   1-phosphatidyl-1D-myo-inositol (1-16:0, 2-18:3) + ATP => 1-phosphatidyl-1D-myo-inositol 4-phosphate (1-16:0, 2-18:3) + ADP + H+  (nucleus)
   Genes: RHTO_02780 or RHTO_03971

451. PI 4-P 5-kinase (1-16:0, 2-18:3), nucleus
   1-phosphatidyl-1D-myo-inositol 4-phosphate (1-16:0, 2-18:3) + ATP => 1-phosphatidyl-1D-myo-inositol 4,5-bisphosphate (1-16:0, 2-18:3) + ADP + H+  (nucleus)
   Genes: RHTO_00646

452. PI 4,5-P2 phospholipase C (1-16:0, 2-18:3), nucleus
   1-phosphatidyl-1D-myo-inositol 4,5-bisphosphate (1-16:0, 2-18:3) + H2O => diglyceride (1-16:0, 2-18:3) + 1D-myo-inositol 1,4,5-trisphosphate + H+  (nucleus)
   Genes: RHTO_03876

453. phosphatidylinositol 4-kinase (1-18:0, 2-18:1), nucleus
   ATP + 1-phosphatidyl-1D-myo-inositol (1-18:0, 2-18:1) => ADP + H+ + 1-phosphatidyl-1D-myo-inositol 4-phosphate (1-18:0, 2-18:1)  (nucleus)
   Genes: RHTO_02780 or RHTO_03971

454. PI 4-P 5-kinase (1-18:0, 2-18:1), nucleus
   ATP + 1-phosphatidyl-1D-myo-inositol 4-phosphate (1-18:0, 2-18:1) => ADP + H+ + 1-phosphatidyl-1D-myo-inositol 4,5-bisphosphate (1-18:0, 2-18:1)  (nucleus)
   Genes: RHTO_00646

455. PI 4,5-P2 phospholipase C (1-18:0, 2-18:1), nucleus
   H2O + 1-phosphatidyl-1D-myo-inositol 4,5-bisphosphate (1-18:0, 2-18:1) => 1D-myo-inositol 1,4,5-trisphosphate + H+ + diglyceride (1-18:0, 2-18:1)  (nucleus)
   Genes: RHTO_03876

456. phosphatidylinositol 4-kinase (1-18:0, 2-18:2), nucleus
   1-phosphatidyl-1D-myo-inositol (1-18:0, 2-18:2) + ATP => 1-phosphatidyl-1D-myo-inositol 4-phosphate (1-18:0, 2-18:2) + ADP + H+  (nucleus)
   Genes: RHTO_02780 or RHTO_03971

457. PI 4-P 5-kinase (1-18:0, 2-18:2), nucleus
   1-phosphatidyl-1D-myo-inositol 4-phosphate (1-18:0, 2-18:2) + ATP => 1-phosphatidyl-1D-myo-inositol 4,5-bisphosphate (1-18:0, 2-18:2) + ADP + H+  (nucleus)
   Genes: RHTO_00646

458. PI 4,5-P2 phospholipase C (1-18:0, 2-18:2), nucleus
   1-phosphatidyl-1D-myo-inositol 4,5-bisphosphate (1-18:0, 2-18:2) + H2O => diglyceride (1-18:0, 2-18:2) + 1D-myo-inositol 1,4,5-trisphosphate + H+  (nucleus)
   Genes: RHTO_03876

459. phosphatidylinositol 4-kinase (1-18:0, 2-18:3), nucleus
   1-phosphatidyl-1D-myo-inositol (1-18:0, 2-18:3) + ATP => 1-phosphatidyl-1D-myo-inositol 4-phosphate (1-18:0, 2-18:3) + ADP + H+  (nucleus)
   Genes: RHTO_02780 or RHTO_03971

460. PI 4-P 5-kinase (1-18:0, 2-18:3), nucleus
   1-phosphatidyl-1D-myo-inositol 4-phosphate (1-18:0, 2-18:3) + ATP => 1-phosphatidyl-1D-myo-inositol 4,5-bisphosphate (1-18:0, 2-18:3) + ADP + H+  (nucleus)
   Genes: RHTO_00646

461. PI 4,5-P2 phospholipase C (1-18:0, 2-18:3), nucleus
   1-phosphatidyl-1D-myo-inositol 4,5-bisphosphate (1-18:0, 2-18:3) + H2O => diglyceride (1-18:0, 2-18:3) + 1D-myo-inositol 1,4,5-trisphosphate + H+  (nucleus)
   Genes: RHTO_03876

462. phosphatidylinositol 4-kinase (1-16:0, 2-16:1), nucleus
   ATP + 1-phosphatidyl-1D-myo-inositol (1-16:0, 2-16:1) => ADP + H+ + 1-phosphatidyl-1D-myo-inositol 4-phosphate (1-16:0, 2-16:1)  (nucleus)
   Genes: RHTO_02780 or RHTO_03971

463. PI 4-P 5-kinase (1-16:0, 2-16:1), nucleus
   ATP + 1-phosphatidyl-1D-myo-inositol 4-phosphate (1-16:0, 2-16:1) => ADP + H+ + 1-phosphatidyl-1D-myo-inositol 4,5-bisphosphate (1-16:0, 2-16:1)  (nucleus)
   Genes: RHTO_00646

464. PI 4,5-P2 phospholipase C (1-16:0, 2-16:1), nucleus
   H2O + 1-phosphatidyl-1D-myo-inositol 4,5-bisphosphate (1-16:0, 2-16:1) => 1D-myo-inositol 1,4,5-trisphosphate + H+ + diglyceride (1-16:0, 2-16:1)  (nucleus)
   Genes: RHTO_03876

465. phosphatidylinositol 4-kinase (1-18:0, 2-16:1), nucleus
   ATP + 1-phosphatidyl-1D-myo-inositol (1-18:0, 2-16:1) => ADP + H+ + 1-phosphatidyl-1D-myo-inositol 4-phosphate (1-18:0, 2-16:1)  (nucleus)
   Genes: RHTO_02780 or RHTO_03971

466. PI 4-P 5-kinase (1-18:0, 2-16:1), nucleus
   ATP + 1-phosphatidyl-1D-myo-inositol 4-phosphate (1-18:0, 2-16:1) => ADP + H+ + 1-phosphatidyl-1D-myo-inositol 4,5-bisphosphate (1-18:0, 2-16:1)  (nucleus)
   Genes: RHTO_00646

467. PI 4,5-P2 phospholipase C (1-18:0, 2-16:1), nucleus
   H2O + 1-phosphatidyl-1D-myo-inositol 4,5-bisphosphate (1-18:0, 2-16:1) => 1D-myo-inositol 1,4,5-trisphosphate + H+ + diglyceride (1-18:0, 2-16:1)  (nucleus)
   Genes: RHTO_03876

468. PI 3,5-P2 phosphatase (1-16:0, 2-18:1), cell envelope
   H2O + 1-phosphatidyl-1D-myo-inositol 3,5-bisphosphate (1-16:0, 2-18:1) => phosphate + 1-phosphatidyl-1D-myo-inositol 3-phosphate (1-16:0, 2-18:1)  (cell envelope)
   Genes: RHTO_02964

469. PI 3-P phosphatase (1-16:0, 2-18:1), cell envelope
   H2O + 1-phosphatidyl-1D-myo-inositol 3-phosphate (1-16:0, 2-18:1) => 1-phosphatidyl-1D-myo-inositol (1-16:0, 2-18:1) + phosphate  (cell envelope)
   Genes: RHTO_02964

470. phosphatidylinositol 4-kinase (1-16:0, 2-18:1), cell envelope
   ATP + 1-phosphatidyl-1D-myo-inositol (1-16:0, 2-18:1) => H+ + ADP + 1-phosphatidyl-1D-myo-inositol 4-phosphate (1-16:0, 2-18:1)  (cell envelope)
   Genes: RHTO_02338 or RHTO_02780 or RHTO_03971

471. PI 4-P 5-kinase (1-16:0, 2-18:1), cell envelope
   ATP + 1-phosphatidyl-1D-myo-inositol 4-phosphate (1-16:0, 2-18:1) => H+ + ADP + 1-phosphatidyl-1D-myo-inositol 4,5-bisphosphate (1-16:0, 2-18:1)  (cell envelope)
   Genes: RHTO_00646

472. PI 4,5-P2 phosphatase (1-16:0, 2-18:1), cell envelope
   1-phosphatidyl-1D-myo-inositol 4,5-bisphosphate (1-16:0, 2-18:1) + H2O => 1-phosphatidyl-1D-myo-inositol 4-phosphate (1-16:0, 2-18:1) + phosphate  (cell envelope)
   Genes: RHTO_02964

473. PI 4-P phosphatase (1-16:0, 2-18:1), cell envelope
   1-phosphatidyl-1D-myo-inositol 4-phosphate (1-16:0, 2-18:1) + H2O => 1-phosphatidyl-1D-myo-inositol (1-16:0, 2-18:1) + phosphate  (cell envelope)
   Genes: RHTO_02964

474. PI phospholipase B (1-16:0, 2-18:1), cell envelope
   1-phosphatidyl-1D-myo-inositol (1-16:0, 2-18:1) + H2O => H+ + oleate + 1-acylglycerophosphoinositol (16:0)  (cell envelope)
   Genes: RHTO_04785

475. LPI phospholipase B (16:0), cell envelope
   H2O + 1-acylglycerophosphoinositol (16:0) => H+ + palmitate + sn-glycero-3-phosphoinositol  (cell envelope)
   Genes: RHTO_04785

476. PI 3,5-P2 phosphatase (1-16:0, 2-18:2), cell envelope
   1-phosphatidyl-1D-myo-inositol 3,5-bisphosphate (1-16:0, 2-18:2) + H2O => 1-phosphatidyl-1D-myo-inositol 3-phosphate (1-16:0, 2-18:2) + phosphate  (cell envelope)
   Genes: RHTO_02964

477. PI 3-P phosphatase (1-16:0, 2-18:2), cell envelope
   1-phosphatidyl-1D-myo-inositol 3-phosphate (1-16:0, 2-18:2) + H2O => 1-phosphatidyl-1D-myo-inositol (1-16:0, 2-18:2) + phosphate  (cell envelope)
   Genes: RHTO_02964

478. phosphatidylinositol 4-kinase (1-16:0, 2-18:2), cell envelope
   1-phosphatidyl-1D-myo-inositol (1-16:0, 2-18:2) + ATP => 1-phosphatidyl-1D-myo-inositol 4-phosphate (1-16:0, 2-18:2) + H+ + ADP  (cell envelope)
   Genes: RHTO_02338 or RHTO_02780 or RHTO_03971

479. PI 4-P 5-kinase (1-16:0, 2-18:2), cell envelope
   1-phosphatidyl-1D-myo-inositol 4-phosphate (1-16:0, 2-18:2) + ATP => 1-phosphatidyl-1D-myo-inositol 4,5-bisphosphate (1-16:0, 2-18:2) + H+ + ADP  (cell envelope)
   Genes: RHTO_00646

480. PI 4,5-P2 phosphatase (1-16:0, 2-18:2), cell envelope
   1-phosphatidyl-1D-myo-inositol 4,5-bisphosphate (1-16:0, 2-18:2) + H2O => 1-phosphatidyl-1D-myo-inositol 4-phosphate (1-16:0, 2-18:2) + phosphate  (cell envelope)
   Genes: RHTO_02964

481. PI 4-P phosphatase (1-16:0, 2-18:2), cell envelope
   1-phosphatidyl-1D-myo-inositol 4-phosphate (1-16:0, 2-18:2) + H2O => 1-phosphatidyl-1D-myo-inositol (1-16:0, 2-18:2) + phosphate  (cell envelope)
   Genes: RHTO_02964

482. PI phospholipase B (1-16:0, 2-18:2), cell envelope
   1-phosphatidyl-1D-myo-inositol (1-16:0, 2-18:2) + H2O => H+ + linoleate + 1-acylglycerophosphoinositol (16:0)  (cell envelope)
   Genes: RHTO_04785

483. PI 3,5-P2 phosphatase (1-16:0, 2-18:3), cell envelope
   1-phosphatidyl-1D-myo-inositol 3,5-bisphosphate (1-16:0, 2-18:3) + H2O => 1-phosphatidyl-1D-myo-inositol 3-phosphate (1-16:0, 2-18:3) + phosphate  (cell envelope)
   Genes: RHTO_02964

484. PI 3-P phosphatase (1-16:0, 2-18:3), cell envelope
   1-phosphatidyl-1D-myo-inositol 3-phosphate (1-16:0, 2-18:3) + H2O => 1-phosphatidyl-1D-myo-inositol (1-16:0, 2-18:3) + phosphate  (cell envelope)
   Genes: RHTO_02964

485. phosphatidylinositol 4-kinase (1-16:0, 2-18:3), cell envelope
   1-phosphatidyl-1D-myo-inositol (1-16:0, 2-18:3) + ATP => 1-phosphatidyl-1D-myo-inositol 4-phosphate (1-16:0, 2-18:3) + H+ + ADP  (cell envelope)
   Genes: RHTO_02338 or RHTO_02780 or RHTO_03971

486. PI 4-P 5-kinase (1-16:0, 2-18:3), cell envelope
   1-phosphatidyl-1D-myo-inositol 4-phosphate (1-16:0, 2-18:3) + ATP => 1-phosphatidyl-1D-myo-inositol 4,5-bisphosphate (1-16:0, 2-18:3) + H+ + ADP  (cell envelope)
   Genes: RHTO_00646

487. PI 4,5-P2 phosphatase (1-16:0, 2-18:3), cell envelope
   1-phosphatidyl-1D-myo-inositol 4,5-bisphosphate (1-16:0, 2-18:3) + H2O => 1-phosphatidyl-1D-myo-inositol 4-phosphate (1-16:0, 2-18:3) + phosphate  (cell envelope)
   Genes: RHTO_02964

488. PI 4-P phosphatase (1-16:0, 2-18:3), cell envelope
   1-phosphatidyl-1D-myo-inositol 4-phosphate (1-16:0, 2-18:3) + H2O => 1-phosphatidyl-1D-myo-inositol (1-16:0, 2-18:3) + phosphate  (cell envelope)
   Genes: RHTO_02964

489. PI phospholipase B (1-16:0, 2-18:3), cell envelope
   1-phosphatidyl-1D-myo-inositol (1-16:0, 2-18:3) + H2O => H+ + linolenate + 1-acylglycerophosphoinositol (16:0)  (cell envelope)
   Genes: RHTO_04785

490. PI 3,5-P2 phosphatase (1-18:0, 2-18:1), cell envelope
   H2O + 1-phosphatidyl-1D-myo-inositol 3,5-bisphosphate (1-18:0, 2-18:1) => phosphate + 1-phosphatidyl-1D-myo-inositol 3-phosphate (1-18:0, 2-18:1)  (cell envelope)
   Genes: RHTO_02964

491. PI 3-P phosphatase (1-18:0, 2-18:1), cell envelope
   H2O + 1-phosphatidyl-1D-myo-inositol 3-phosphate (1-18:0, 2-18:1) => 1-phosphatidyl-1D-myo-inositol (1-18:0, 2-18:1) + phosphate  (cell envelope)
   Genes: RHTO_02964

492. phosphatidylinositol 4-kinase (1-18:0, 2-18:1), cell envelope
   ATP + 1-phosphatidyl-1D-myo-inositol (1-18:0, 2-18:1) => H+ + ADP + 1-phosphatidyl-1D-myo-inositol 4-phosphate (1-18:0, 2-18:1)  (cell envelope)
   Genes: RHTO_02338 or RHTO_02780 or RHTO_03971

493. PI 4-P 5-kinase (1-18:0, 2-18:1), cell envelope
   ATP + 1-phosphatidyl-1D-myo-inositol 4-phosphate (1-18:0, 2-18:1) => H+ + ADP + 1-phosphatidyl-1D-myo-inositol 4,5-bisphosphate (1-18:0, 2-18:1)  (cell envelope)
   Genes: RHTO_00646

494. PI 4,5-P2 phosphatase (1-18:0, 2-18:1), cell envelope
   1-phosphatidyl-1D-myo-inositol 4,5-bisphosphate (1-18:0, 2-18:1) + H2O => 1-phosphatidyl-1D-myo-inositol 4-phosphate (1-18:0, 2-18:1) + phosphate  (cell envelope)
   Genes: RHTO_02964

495. PI 4-P phosphatase (1-18:0, 2-18:1), cell envelope
   1-phosphatidyl-1D-myo-inositol 4-phosphate (1-18:0, 2-18:1) + H2O => 1-phosphatidyl-1D-myo-inositol (1-18:0, 2-18:1) + phosphate  (cell envelope)
   Genes: RHTO_02964

496. PI phospholipase B (1-18:0, 2-18:1), cell envelope
   1-phosphatidyl-1D-myo-inositol (1-18:0, 2-18:1) + H2O => H+ + oleate + 1-acylglycerophosphoinositol (18:0)  (cell envelope)
   Genes: RHTO_04785

497. LPI phospholipase B (18:0), cell envelope
   H2O + 1-acylglycerophosphoinositol (18:0) => H+ + stearate + sn-glycero-3-phosphoinositol  (cell envelope)
   Genes: RHTO_04785

498. PI 3,5-P2 phosphatase (1-18:0, 2-18:2), cell envelope
   1-phosphatidyl-1D-myo-inositol 3,5-bisphosphate (1-18:0, 2-18:2) + H2O => 1-phosphatidyl-1D-myo-inositol 3-phosphate (1-18:0, 2-18:2) + phosphate  (cell envelope)
   Genes: RHTO_02964

499. PI 3-P phosphatase (1-18:0, 2-18:2), cell envelope
   1-phosphatidyl-1D-myo-inositol 3-phosphate (1-18:0, 2-18:2) + H2O => 1-phosphatidyl-1D-myo-inositol (1-18:0, 2-18:2) + phosphate  (cell envelope)
   Genes: RHTO_02964

500. phosphatidylinositol 4-kinase (1-18:0, 2-18:2), cell envelope
   1-phosphatidyl-1D-myo-inositol (1-18:0, 2-18:2) + ATP => 1-phosphatidyl-1D-myo-inositol 4-phosphate (1-18:0, 2-18:2) + H+ + ADP  (cell envelope)
   Genes: RHTO_02338 or RHTO_02780 or RHTO_03971

501. PI 4-P 5-kinase (1-18:0, 2-18:2), cell envelope
   1-phosphatidyl-1D-myo-inositol 4-phosphate (1-18:0, 2-18:2) + ATP => 1-phosphatidyl-1D-myo-inositol 4,5-bisphosphate (1-18:0, 2-18:2) + H+ + ADP  (cell envelope)
   Genes: RHTO_00646

502. PI 4,5-P2 phosphatase (1-18:0, 2-18:2), cell envelope
   1-phosphatidyl-1D-myo-inositol 4,5-bisphosphate (1-18:0, 2-18:2) + H2O => 1-phosphatidyl-1D-myo-inositol 4-phosphate (1-18:0, 2-18:2) + phosphate  (cell envelope)
   Genes: RHTO_02964

503. PI 4-P phosphatase (1-18:0, 2-18:2), cell envelope
   1-phosphatidyl-1D-myo-inositol 4-phosphate (1-18:0, 2-18:2) + H2O => 1-phosphatidyl-1D-myo-inositol (1-18:0, 2-18:2) + phosphate  (cell envelope)
   Genes: RHTO_02964

504. PI phospholipase B (1-18:0, 2-18:2), cell envelope
   1-phosphatidyl-1D-myo-inositol (1-18:0, 2-18:2) + H2O => H+ + linoleate + 1-acylglycerophosphoinositol (18:0)  (cell envelope)
   Genes: RHTO_04785

505. PI 3,5-P2 phosphatase (1-18:0, 2-18:3), cell envelope
   1-phosphatidyl-1D-myo-inositol 3,5-bisphosphate (1-18:0, 2-18:3) + H2O => 1-phosphatidyl-1D-myo-inositol 3-phosphate (1-18:0, 2-18:3) + phosphate  (cell envelope)
   Genes: RHTO_02964

506. PI 3-P phosphatase (1-18:0, 2-18:3), cell envelope
   1-phosphatidyl-1D-myo-inositol 3-phosphate (1-18:0, 2-18:3) + H2O => 1-phosphatidyl-1D-myo-inositol (1-18:0, 2-18:3) + phosphate  (cell envelope)
   Genes: RHTO_02964

507. phosphatidylinositol 4-kinase (1-18:0, 2-18:3), cell envelope
   1-phosphatidyl-1D-myo-inositol (1-18:0, 2-18:3) + ATP => 1-phosphatidyl-1D-myo-inositol 4-phosphate (1-18:0, 2-18:3) + H+ + ADP  (cell envelope)
   Genes: RHTO_02338 or RHTO_02780 or RHTO_03971

508. PI 4-P 5-kinase (1-18:0, 2-18:3), cell envelope
   1-phosphatidyl-1D-myo-inositol 4-phosphate (1-18:0, 2-18:3) + ATP => 1-phosphatidyl-1D-myo-inositol 4,5-bisphosphate (1-18:0, 2-18:3) + H+ + ADP  (cell envelope)
   Genes: RHTO_00646

509. PI 4,5-P2 phosphatase (1-18:0, 2-18:3), cell envelope
   1-phosphatidyl-1D-myo-inositol 4,5-bisphosphate (1-18:0, 2-18:3) + H2O => 1-phosphatidyl-1D-myo-inositol 4-phosphate (1-18:0, 2-18:3) + phosphate  (cell envelope)
   Genes: RHTO_02964

510. PI 4-P phosphatase (1-18:0, 2-18:3), cell envelope
   1-phosphatidyl-1D-myo-inositol 4-phosphate (1-18:0, 2-18:3) + H2O => 1-phosphatidyl-1D-myo-inositol (1-18:0, 2-18:3) + phosphate  (cell envelope)
   Genes: RHTO_02964

511. PI phospholipase B (1-18:0, 2-18:3), cell envelope
   1-phosphatidyl-1D-myo-inositol (1-18:0, 2-18:3) + H2O => H+ + linolenate + 1-acylglycerophosphoinositol (18:0)  (cell envelope)
   Genes: RHTO_04785

512. PI 3,5-P2 phosphatase (1-16:0, 2-16:1), cell envelope
   H2O + 1-phosphatidyl-1D-myo-inositol 3,5-bisphosphate (1-16:0, 2-16:1) => phosphate + 1-phosphatidyl-1D-myo-inositol 3-phosphate (1-16:0, 2-16:1)  (cell envelope)
   Genes: RHTO_02964

513. PI 3-P phosphatase (1-16:0, 2-16:1), cell envelope
   H2O + 1-phosphatidyl-1D-myo-inositol 3-phosphate (1-16:0, 2-16:1) => phosphate + 1-phosphatidyl-1D-myo-inositol (1-16:0, 2-16:1)  (cell envelope)
   Genes: RHTO_02964

514. phosphatidylinositol 4-kinase (1-16:0, 2-16:1), cell envelope
   ATP + 1-phosphatidyl-1D-myo-inositol (1-16:0, 2-16:1) => H+ + ADP + 1-phosphatidyl-1D-myo-inositol 4-phosphate (1-16:0, 2-16:1)  (cell envelope)
   Genes: RHTO_02338 or RHTO_02780 or RHTO_03971

515. PI 4-P 5-kinase (1-16:0, 2-16:1), cell envelope
   ATP + 1-phosphatidyl-1D-myo-inositol 4-phosphate (1-16:0, 2-16:1) => H+ + ADP + 1-phosphatidyl-1D-myo-inositol 4,5-bisphosphate (1-16:0, 2-16:1)  (cell envelope)
   Genes: RHTO_00646

516. PI 4,5-P2 phosphatase (1-16:0, 2-16:1), cell envelope
   H2O + 1-phosphatidyl-1D-myo-inositol 4,5-bisphosphate (1-16:0, 2-16:1) => phosphate + 1-phosphatidyl-1D-myo-inositol 4-phosphate (1-16:0, 2-16:1)  (cell envelope)
   Genes: RHTO_02964

517. PI 4-P phosphatase (1-16:0, 2-16:1), cell envelope
   H2O + 1-phosphatidyl-1D-myo-inositol 4-phosphate (1-16:0, 2-16:1) => phosphate + 1-phosphatidyl-1D-myo-inositol (1-16:0, 2-16:1)  (cell envelope)
   Genes: RHTO_02964

518. PI phospholipase B (1-16:0, 2-16:1), cell envelope
   H2O + 1-phosphatidyl-1D-myo-inositol (1-16:0, 2-16:1) => H+ + palmitoleate + 1-acylglycerophosphoinositol (16:0)  (cell envelope)
   Genes: RHTO_04785

519. PI 3,5-P2 phosphatase (1-18:0, 2-16:1), cell envelope
   H2O + 1-phosphatidyl-1D-myo-inositol 3,5-bisphosphate (1-18:0, 2-16:1) => phosphate + 1-phosphatidyl-1D-myo-inositol 3-phosphate (1-18:0, 2-16:1)  (cell envelope)
   Genes: RHTO_02964

520. PI 3-P phosphatase (1-18:0, 2-16:1), cell envelope
   H2O + 1-phosphatidyl-1D-myo-inositol 3-phosphate (1-18:0, 2-16:1) => phosphate + 1-phosphatidyl-1D-myo-inositol (1-18:0, 2-16:1)  (cell envelope)
   Genes: RHTO_02964

521. phosphatidylinositol 4-kinase (1-18:0, 2-16:1), cell envelope
   ATP + 1-phosphatidyl-1D-myo-inositol (1-18:0, 2-16:1) => H+ + ADP + 1-phosphatidyl-1D-myo-inositol 4-phosphate (1-18:0, 2-16:1)  (cell envelope)
   Genes: RHTO_02338 or RHTO_02780 or RHTO_03971

522. PI 4-P 5-kinase (1-18:0, 2-16:1), cell envelope
   ATP + 1-phosphatidyl-1D-myo-inositol 4-phosphate (1-18:0, 2-16:1) => H+ + ADP + 1-phosphatidyl-1D-myo-inositol 4,5-bisphosphate (1-18:0, 2-16:1)  (cell envelope)
   Genes: RHTO_00646

523. PI 4,5-P2 phosphatase (1-18:0, 2-16:1), cell envelope
   H2O + 1-phosphatidyl-1D-myo-inositol 4,5-bisphosphate (1-18:0, 2-16:1) => phosphate + 1-phosphatidyl-1D-myo-inositol 4-phosphate (1-18:0, 2-16:1)  (cell envelope)
   Genes: RHTO_02964

524. PI 4-P phosphatase (1-18:0, 2-16:1), cell envelope
   H2O + 1-phosphatidyl-1D-myo-inositol 4-phosphate (1-18:0, 2-16:1) => phosphate + 1-phosphatidyl-1D-myo-inositol (1-18:0, 2-16:1)  (cell envelope)
   Genes: RHTO_02964

525. PI phospholipase B (1-18:0, 2-16:1), cell envelope
   H2O + 1-phosphatidyl-1D-myo-inositol (1-18:0, 2-16:1) => H+ + palmitoleate + 1-acylglycerophosphoinositol (18:0)  (cell envelope)
   Genes: RHTO_04785

526. PI 3-P phosphatase (1-16:0, 2-18:1), Golgi membrane
   H2O + 1-phosphatidyl-1D-myo-inositol 3-phosphate (1-16:0, 2-18:1) => phosphate + 1-phosphatidyl-1D-myo-inositol (1-16:0, 2-18:1)  (Golgi membrane)
   Genes: RHTO_02964

527. phosphatidylinositol 4-kinase (1-16:0, 2-18:1), Golgi membrane
   ATP + 1-phosphatidyl-1D-myo-inositol (1-16:0, 2-18:1) => H+ + ADP + 1-phosphatidyl-1D-myo-inositol 4-phosphate (1-16:0, 2-18:1)  (Golgi membrane)
   Genes: (RHTO_04987 and RHTO_02780) or RHTO_03971

528. PI 4-P phosphatase (1-16:0, 2-18:1), Golgi membrane
   H2O + 1-phosphatidyl-1D-myo-inositol 4-phosphate (1-16:0, 2-18:1) => phosphate + 1-phosphatidyl-1D-myo-inositol (1-16:0, 2-18:1)  (Golgi membrane)
   Genes: RHTO_03093 or RHTO_06596

529. PI 3-P phosphatase (1-16:0, 2-18:2), Golgi membrane
   1-phosphatidyl-1D-myo-inositol 3-phosphate (1-16:0, 2-18:2) + H2O => 1-phosphatidyl-1D-myo-inositol (1-16:0, 2-18:2) + phosphate  (Golgi membrane)
   Genes: RHTO_02964

530. phosphatidylinositol 4-kinase (1-16:0, 2-18:2), Golgi membrane
   1-phosphatidyl-1D-myo-inositol (1-16:0, 2-18:2) + ATP => 1-phosphatidyl-1D-myo-inositol 4-phosphate (1-16:0, 2-18:2) + H+ + ADP  (Golgi membrane)
   Genes: (RHTO_04987 and RHTO_02780) or RHTO_03971

531. PI 4-P phosphatase (1-16:0, 2-18:2), Golgi membrane
   1-phosphatidyl-1D-myo-inositol 4-phosphate (1-16:0, 2-18:2) + H2O => 1-phosphatidyl-1D-myo-inositol (1-16:0, 2-18:2) + phosphate  (Golgi membrane)
   Genes: RHTO_03093 or RHTO_06596

532. PI 3-P phosphatase (1-16:0, 2-18:3), Golgi membrane
   1-phosphatidyl-1D-myo-inositol 3-phosphate (1-16:0, 2-18:3) + H2O => 1-phosphatidyl-1D-myo-inositol (1-16:0, 2-18:3) + phosphate  (Golgi membrane)
   Genes: RHTO_02964

533. phosphatidylinositol 4-kinase (1-16:0, 2-18:3), Golgi membrane
   1-phosphatidyl-1D-myo-inositol (1-16:0, 2-18:3) + ATP => 1-phosphatidyl-1D-myo-inositol 4-phosphate (1-16:0, 2-18:3) + H+ + ADP  (Golgi membrane)
   Genes: (RHTO_04987 and RHTO_02780) or RHTO_03971

534. PI 4-P phosphatase (1-16:0, 2-18:3), Golgi membrane
   1-phosphatidyl-1D-myo-inositol 4-phosphate (1-16:0, 2-18:3) + H2O => 1-phosphatidyl-1D-myo-inositol (1-16:0, 2-18:3) + phosphate  (Golgi membrane)
   Genes: RHTO_03093 or RHTO_06596

535. PI 3-P phosphatase (1-18:0, 2-18:1), Golgi membrane
   H2O + 1-phosphatidyl-1D-myo-inositol 3-phosphate (1-18:0, 2-18:1) => phosphate + 1-phosphatidyl-1D-myo-inositol (1-18:0, 2-18:1)  (Golgi membrane)
   Genes: RHTO_02964

536. phosphatidylinositol 4-kinase (1-18:0, 2-18:1), Golgi membrane
   ATP + 1-phosphatidyl-1D-myo-inositol (1-18:0, 2-18:1) => H+ + ADP + 1-phosphatidyl-1D-myo-inositol 4-phosphate (1-18:0, 2-18:1)  (Golgi membrane)
   Genes: (RHTO_04987 and RHTO_02780) or RHTO_03971

537. PI 4-P phosphatase (1-18:0, 2-18:1), Golgi membrane
   H2O + 1-phosphatidyl-1D-myo-inositol 4-phosphate (1-18:0, 2-18:1) => phosphate + 1-phosphatidyl-1D-myo-inositol (1-18:0, 2-18:1)  (Golgi membrane)
   Genes: RHTO_03093 or RHTO_06596

538. PI 3-P phosphatase (1-18:0, 2-18:2), Golgi membrane
   1-phosphatidyl-1D-myo-inositol 3-phosphate (1-18:0, 2-18:2) + H2O => 1-phosphatidyl-1D-myo-inositol (1-18:0, 2-18:2) + phosphate  (Golgi membrane)
   Genes: RHTO_02964

539. phosphatidylinositol 4-kinase (1-18:0, 2-18:2), Golgi membrane
   1-phosphatidyl-1D-myo-inositol (1-18:0, 2-18:2) + ATP => 1-phosphatidyl-1D-myo-inositol 4-phosphate (1-18:0, 2-18:2) + H+ + ADP  (Golgi membrane)
   Genes: (RHTO_04987 and RHTO_02780) or RHTO_03971

540. PI 4-P phosphatase (1-18:0, 2-18:2), Golgi membrane
   1-phosphatidyl-1D-myo-inositol 4-phosphate (1-18:0, 2-18:2) + H2O => 1-phosphatidyl-1D-myo-inositol (1-18:0, 2-18:2) + phosphate  (Golgi membrane)
   Genes: RHTO_03093 or RHTO_06596

541. PI 3-P phosphatase (1-18:0, 2-18:3), Golgi membrane
   1-phosphatidyl-1D-myo-inositol 3-phosphate (1-18:0, 2-18:3) + H2O => 1-phosphatidyl-1D-myo-inositol (1-18:0, 2-18:3) + phosphate  (Golgi membrane)
   Genes: RHTO_02964

542. phosphatidylinositol 4-kinase (1-18:0, 2-18:3), Golgi membrane
   1-phosphatidyl-1D-myo-inositol (1-18:0, 2-18:3) + ATP => 1-phosphatidyl-1D-myo-inositol 4-phosphate (1-18:0, 2-18:3) + H+ + ADP  (Golgi membrane)
   Genes: (RHTO_04987 and RHTO_02780) or RHTO_03971

543. PI 4-P phosphatase (1-18:0, 2-18:3), Golgi membrane
   1-phosphatidyl-1D-myo-inositol 4-phosphate (1-18:0, 2-18:3) + H2O => 1-phosphatidyl-1D-myo-inositol (1-18:0, 2-18:3) + phosphate  (Golgi membrane)
   Genes: RHTO_03093 or RHTO_06596

544. PI 3-P phosphatase (1-16:0, 2-16:1), Golgi membrane
   H2O + 1-phosphatidyl-1D-myo-inositol 3-phosphate (1-16:0, 2-16:1) => phosphate + 1-phosphatidyl-1D-myo-inositol (1-16:0, 2-16:1)  (Golgi membrane)
   Genes: RHTO_02964

545. phosphatidylinositol 4-kinase (1-16:0, 2-16:1), Golgi membrane
   ATP + 1-phosphatidyl-1D-myo-inositol (1-16:0, 2-16:1) => H+ + ADP + 1-phosphatidyl-1D-myo-inositol 4-phosphate (1-16:0, 2-16:1)  (Golgi membrane)
   Genes: (RHTO_04987 and RHTO_02780) or RHTO_03971

546. PI 4-P phosphatase (1-16:0, 2-16:1), Golgi membrane
   H2O + 1-phosphatidyl-1D-myo-inositol 4-phosphate (1-16:0, 2-16:1) => phosphate + 1-phosphatidyl-1D-myo-inositol (1-16:0, 2-16:1)  (Golgi membrane)
   Genes: RHTO_03093 or RHTO_06596

547. PI 3-P phosphatase (1-18:0, 2-16:1), Golgi membrane
   H2O + 1-phosphatidyl-1D-myo-inositol 3-phosphate (1-18:0, 2-16:1) => phosphate + 1-phosphatidyl-1D-myo-inositol (1-18:0, 2-16:1)  (Golgi membrane)
   Genes: RHTO_02964